One subsystem of AGORA2 Staphylococcus aureus subsp aureus 21262, a genome-scale metabolic model of Staphylococcus aureus subsp aureus 21262, version 2.01: 3 reactions and 6 genes.

reaction | equation | compartment | EC | gene rule | PMID
prephenate dehydrogenase | NAD+ + Prephenate → 3-(4-hydroxyphenyl)pyruvate + CO2 + NADH | cytosol | 1.3.1.12 | 904745.3.1971_15.peg | -
Tyrosine Transaminase | 2-Oxoglutarate + L-tyrosine ⇌ 3-(4-hydroxyphenyl)pyruvate + L-glutamate | cytosol | 2.6.1.1, 2.6.1.5, 2.6.1.57, 2.6.1.9 | 904745.3.2343_21.peg or 904745.3.2593_17.peg or 904745.3.454_20.peg or 904745.3.530_21.peg | -
PrephenateNADP+ oxidoreductase(decarboxylating) | NADP+ + Prephenate → 3-(4-hydroxyphenyl)pyruvate + CO2 + NADPH | cytosol | 1.3.1.13 | SA21262_RS14245 | -

Subsystem: Tyrosine metabolism